Purine metabolism in an organism or community that the file does not name
Subsystem of PP2016-00593DR3_Data3Model_Photoautotrophy (Apolinario8/UC_projeto), a genome-scale metabolic model of an organism or community that the file does not name. It holds 33 reactions and 25 genes.
The model file names no subsystems; reactions are grouped by the subsystem or pathway that their identifiers have in BiGG, VMH, KEGG or MetaCyc, so a group may be only a fragment of its pathway.

- Adenosine 5'-phosphosulfate + ATP → ADP + H+ + 3'-Phosphoadenylyl sulfate in the chloroplast. ATP:adenylylsulfate 3'-phosphotransferase, chloroplast (EC 2.7.1.25), encoded by augustus_masked_Scaffold_2722-abinit-gene-0.0.
- Adenosine 5'-phosphosulfate + ATP → ADP + H+ + 3'-Phosphoadenylyl sulfate in the mitochondrion. ATP:adenylylsulfate 3'-phosphotransferase, mitochondria (EC 2.7.1.25), encoded by augustus_masked_Scaffold_2722-abinit-gene-0.0.
- L-Aspartate + GTP + IMP → N6-(1,2-Dicarboxyethyl)-AMP + GDP + 3 H+ + Phosphate in the chloroplast. adenylosuccinate synthase, chloroplast (EC 6.3.4.4), encoded by maker_Scaffold_248-augustus-gene-0.126.
- dGDP + H+ + Phosphoenolpyruvate → dGTP + Pyruvate in the cytoplasm. dGTP:pyruvate 2-O-phosphotransferase, cytosol (EC 2.7.1.40), encoded by maker_Scaffold_138-augustus-gene-0.87.
- dGDP + 2 H+ + Phosphoenolpyruvate → dGTP + Pyruvate in the mitochondrion. dGTP:pyruvate 2-O-phosphotransferase, mitochondria (EC 2.7.1.40), encoded by maker_Scaffold_138-augustus-gene-0.87.
- AMP + ATP → 2 ADP in the chloroplast. ATP:AMP phosphotransferase, chloroplast (EC 2.7.4.3), encoded by maker_Scaffold_2257-snap-gene-0.9.
- ATP + dAMP → ADP + dADP in the chloroplast. ATP:dAMP phosphotransferase, chloroplast (EC 2.7.4.11, 2.7.4.13, 2.7.4.3), encoded by maker_Scaffold_2257-snap-gene-0.9.
- ATP + dAMP → ADP + dADP in the mitochondrion. ATP:dAMP phosphotransferase, mitochondria (EC 2.7.4.11, 2.7.4.13, 2.7.4.3), encoded by maker_Scaffold_2257-snap-gene-0.9.
- dADP + H+ + Phosphoenolpyruvate → dATP + Pyruvate in the mitochondrion. dATP:pyruvate 2-O-phosphotransferase (EC 2.7.1.40), encoded by maker_Scaffold_138-augustus-gene-0.87.
- ATP + dGDP + H+ → ADP + dGTP in the mitochondrion. ATP:dGDP phosphotransferase, mitochondria (EC 2.7.4.6), encoded by maker_Scaffold_431-augustus-gene-0.25.
- ATP + GDP + H+ → ADP + GTP in the mitochondrion. ATP:GDP phosphotransferase, mitochondria (EC 2.7.4.6), encoded by maker_Scaffold_431-augustus-gene-0.25.
- ATP + H2O → ADP + H+ + Phosphate in the mitochondrion. ATP phosphohydrolase, mitochondria (EC 3.6.1.15, 3.6.1.3, 3.6.1.5), encoded by (maker_Scaffold_755-augustus-gene-0.60) or (maker_Scaffold_900-augustus-gene-0.32) or (genemark_Scaffold_651-abinit-gene-0.33).
- Guanosine 3'-diphosphate 5'-triphosphate + H2O ⇌ 2 H+ + Phosphate + Guanosine 3',5'-bis(diphosphate) in the cytoplasm. Guanosine 3'-diphosphate 5'-triphosphate 5'-phosphohydrolase (EC 3.6.1.11, 3.6.1.40), no gene assigned.
- Guanine + H+ + 5-Phospho-alpha-D-ribose 1-diphosphate ⇌ GMP + Diphosphate in the cytoplasm. GMP:diphosphate 5-phospho-alpha-D-ribosyltransferase (EC 2.4.2.22, 2.4.2.7, 2.4.2.8), encoded by augustus_masked_Scaffold_311-abinit-gene-0.9.
- GMP + H2O → Guanosine + H+ + Phosphate in the cytoplasm. GMP-5'-nucleotidase (EC 3.1.3.5), encoded by (maker_Scaffold_336-augustus-gene-0.62) or (maker_Scaffold_1250-snap-gene-0.72).
- GDP + 2 H+ + Phosphoenolpyruvate → GTP + Pyruvate in the mitochondrion. GTP:pyruvate 2-O-phosphotransferase, mitochondria (EC 2.7.1.40), encoded by maker_Scaffold_138-augustus-gene-0.87.
- GTP → 3',5'-Cyclic GMP + H+ + Diphosphate in the cytoplasm. guanylate cyclase (EC 4.6.1.1, 4.6.1.2), encoded by maker_Scaffold_903-augustus-gene-0.16.
- 3',5'-Cyclic GMP + H2O → GMP in the cytoplasm. Guanosine 3',5'-cyclic phosphate 5'-nucleotidohydrolase (EC 3.1.4.17, 3.1.4.35), encoded by maker_Scaffold_123-augustus-gene-0.216.
- H2O + IMP + NAD+ → H+ + NADH + Xanthosine 5'-phosphate in the mitochondrion. IMP dehydrogenase, mitochondria (EC 1.1.1.205), encoded by genemark_Scaffold_1744-abinit-gene-0.8.
- ATP + Ammonium + Xanthosine 5'-phosphate → AMP + GMP + 4 H+ + Diphosphate in the mitochondrion. GMP synthase, mitochondria (EC 6.3.5.2), encoded by maker_Scaffold_472-augustus-gene-0.38.
- 3'-Phosphoadenylyl sulfate + L-Tyrosine → Adenosine 3',5'-bisphosphate + Protein L-tyrosine sulfate in the cytoplasm. 3'-Phosphoadenylylsulfate:protein-tyrosine O-sulfotransferase, encoded by (genemark_Scaffold_1094-abinit-gene-0.9) or (genemark_Scaffold_2486-abinit-gene-0.4).
- ATP + Glycine + 5-Phospho-beta-D-ribosylamine → ADP + N1-(5-Phospho-D-ribosyl)glycinamide + H+ + Phosphate in the chloroplast. phosphoribosylamine---glycine ligase, chloroplast (EC 6.3.4.13), no gene assigned.
- 5-amino-1-(5-phospho-D-ribosyl)imidazole + CO2 ⇌ 5-amino-1-(5-phospho-D-ribosyl)imidazole-4-carboxylate + 2 H+ in the cytoplasm. phosphoribosylaminoimidazole carboxylase, cytosol (EC 4.1.1.21), encoded by genemark_Scaffold_1033-abinit-gene-0.18.
- ATP + N2-Formyl-N1-(5-phospho-D-ribosyl)glycinamide + L-Glutamine + H2O → ADP + 2-(Formamido)-N1-(5-phospho-D-ribosyl)acetamidine + L-Glutamate + H+ + Phosphate in the chloroplast. phosphoribosylformylglycinamidine synthase, chloroplast (EC 6.3.5.3), encoded by maker_Scaffold_231-snap-gene-0.40.
- ATP + 2-(Formamido)-N1-(5-phospho-D-ribosyl)acetamidine → ADP + 5-amino-1-(5-phospho-D-ribosyl)imidazole + H+ + Phosphate in the chloroplast. phosphoribosylformylglycinamidine cyclo-ligase, chloroplast (EC 6.3.3.1), encoded by maker_Scaffold_766-augustus-gene-0.39.
- 5-amino-1-(5-phospho-D-ribosyl)imidazole + CO2 ⇌ 5-amino-1-(5-phospho-D-ribosyl)imidazole-4-carboxylate + H+ in the chloroplast. phosphoribosylaminoimidazole carboxylase, chloroplast (EC 4.1.1.21), encoded by genemark_Scaffold_1033-abinit-gene-0.18.
- 5-amino-1-(5-phospho-D-ribosyl)imidazole-4-carboxylate + L-Aspartate + ATP → (S)-2-[5-Amino-1-(5-phospho-D-ribosyl)imidazole-4-carboxamido]succinate + ADP + H+ + Phosphate in the chloroplast. phosphoribosylaminoimidazolesuccinocarboxamide synthase, chloroplast (EC 6.3.2.6), encoded by genemark_Scaffold_1494-abinit-gene-0.4.
- H+ + H2O + Ureidoglycine ⇌ Ammonium + (-)-Ureidoglycolate in the mitochondrion. ureidoglycine aminohydrolase (EC 3.5.3.9), encoded by maker_Scaffold_311-snap-gene-0.79.
- Allantoate + H+ + H2O ⇌ (-)-Ureidoglycolate + Urea in the mitochondrion. allantoate amidinohydrolase (EC 3.5.3.4), no gene assigned.
- H2O + O2 + Urate → 5-Hydroxyisourate + H+ + Hydrogen peroxide in the mitochondrion. urate oxidase (EC 1.7.3.3), encoded by augustus_masked_Scaffold_875-abinit-gene-0.20.
- 5-Hydroxyisourate + H2O → 5-Hydroxy-2-oxo-4-ureido-2,5-dihydro-1H-imidazole-5-carboxylate in the mitochondrion. hydroxyisourate hydrolase (EC 3.5.2.17), encoded by maker_Scaffold_477-snap-gene-0.90.
- 5-Hydroxy-2-oxo-4-ureido-2,5-dihydro-1H-imidazole-5-carboxylate → Allantoin + CO2 + H+ in the mitochondrion. allantoin synthetase, no gene assigned.
- Allantoin + H+ + H2O → Allantoate in the mitochondrion. (S)(+)-allantoin amidohydrolase (EC 3.5.2.5), encoded by maker_Scaffold_1405-augustus-gene-0.123.